Biotin metabolism in Flavobacterium columnare ATCC 49512
Subsystem of KBase model GCF_000240075.2, a genome-scale metabolic model of Flavobacterium columnare ATCC 49512. It holds 3 reactions and 3 genes.
The model file names no subsystems; reactions are grouped by the subsystem or pathway that their identifiers have in BiGG, VMH, KEGG or MetaCyc, so a group may be only a fragment of its pathway.

1. 6-Carboxyhexanoyl-CoA:L-alanine C-carboxyhexanoyltransferase (decarboxylating), EC 2.3.1.47
   L-Alanine + H+ + Pimeloyl-CoA -> CoA + CO2 + 8-Amino-7-oxononanoate  (cytosol)
   Genes: FCOL_RS13190

2. S-Adenosyl-L-methionine:8-amino-7-oxononanoate aminotransferase, EC 2.6.1.62
   S-Adenosyl-L-methionine + 8-Amino-7-oxononanoate <-> 7-8-Diaminononanoate + S-Adenosyl-4-methylthio-2-oxobutanoate  (cytosol)
   Genes: FCOL_RS13620

3. 7,8-Diaminononanoate:carbon-dioxide cyclo-ligase, EC 6.3.3.3
   ATP + CO2 + 7-8-Diaminononanoate -> ADP + Phosphate + 3 H+ + Dethiobiotin  (cytosol)
   Genes: FCOL_RS13615

Genes: FCOL_RS13620, FCOL_RS13615, FCOL_RS13190